Aminoacyl-tRNA biosynthesis in Campylobacter coli
Subsystem of 195.3313 (emmamglass/Bacterial_Pathogens_GENRE_Database), a genome-scale metabolic model of Campylobacter coli. It holds 21 reactions and 26 genes.
The model file names no subsystems; reactions are grouped by the subsystem or pathway that their identifiers have in BiGG, VMH, KEGG or MetaCyc, so a group may be only a fragment of its pathway.
The model names genes by KEGG entries, such as ccc:G157_05320. These are probably homologs, not this organism's own genes.

1. Glycine:tRNA(Gly) ligase (AMP-forming) (rxn35213_c), EC 6.1.1.14
   tRNA(Gly) + ATP + Glycine ⇌ Glycyl-tRNA(Gly) + PPi + AMP + H+  (cytosol)
   Genes: ccc:G157_05320 or ccq:N149_1186

2. L-Threonine:tRNA(Thr) ligase (AMP-forming) (rxn30166_c), EC 6.1.1.3
   L-Threonine + tRNA(Thr) + ATP ⇌ L-Threonyl-tRNA(Thr) + PPi + AMP + 2 H+  (cytosol)
   Genes: cju:C8J_0195

3. L-Tryptophan -tRNA(Trp) ligase (AMP-forming) (rxn30443_c), EC 6.1.1.2
   L-Tryptophan + tRNA(Trp) + ATP ⇌ L-Tryptophanyl-tRNA(Trp) + PPi + AMP + H+  (cytosol)
   Genes: ccc:G157_06700

4. L-Lysine:tRNALys ligase (AMP-forming) (rxn30164_c), EC 6.1.1.6
   tRNA(Lys) + ATP + L-Lysine ⇌ L-Lysyl-tRNA + PPi + AMP  (cytosol)
   Genes: ahk:NCTC10172_01115 or ccq:N149_0398

5. L-Phenylalanine:tRNA(Ala) ligase (AMP-forming) (rxn30163_c), EC 6.1.1.20
   tRNA(Phe) + ATP + L-Phenylalanine ⇌ L-Phenylalanyl-tRNA(Phe) + PPi + AMP + H+  (cytosol)
   Genes: ccoi:YSU_04385 or ccc:G157_04300

6. L-Cysteine:tRNA(Cys) ligase (AMP-forming) (rxn06435_c), EC 6.1.1.16
   tRNA(Cys) + ATP + L-Cysteine ⇌ L-Cysteinyl-tRNA(Cys) + PPi + AMP + H+  (cytosol)
   Genes: ccc:G157_04890

7. L-Proline:tRNA(Pro) ligase (AMP-forming) (rxn06445_c), EC 6.1.1.15
   tRNA(Pro) + L-Proline + ATP ⇌ L-Prolyl-tRNA(Pro) + PPi + AMP + 2 H+  (cytosol)
   Genes: ccq:N149_0532 or arh:AHiyo8_14170

8. Aspartyl-tRNA synthetase (rxn30161_c), EC 6.1.1.12, 6.1.1.23
   tRNA(Asp) + ATP + L-Aspartate ⇌ L-Aspartyl-tRNA(Asp) + PPi + AMP + H+  (cytosol)
   Genes: ccc:G157_05560

9. Arginyl-tRNA synthetase (rxn30352_c), EC 6.1.1.19
   tRNA(Arg) + ATP + L-Arginine ⇌ L-Arginyl-tRNA + PPi + AMP + H+  (cytosol)
   Genes: ccq:N149_1115

10. Histidyl-tRNA synthetase (rxn30394_c), EC 6.1.1.21
   L-Histidine + tRNA(His) + ATP ⇌ L-Histidyl-tRNA(His) + PPi + AMP + H+  (cytosol)
   Genes: ccc:G157_05095

11. L-Valine:tRNAVal ligase (AMP-forming) (rxn35534_c), EC 6.1.1.9
   tRNA(Val) + ATP + L-Valine ⇌ L-Valyl-tRNA(Val) + PPi + AMP + H+  (cytosol)
   Genes: ccf:YSQ_05530

12. L-Tyrosine:tRNA(Tyr) ligase (AMP-forming) (rxn30167_c), EC 6.1.1.1
   tRNA(Tyr) + ATP + L-Tyrosine ⇌ L-Tyrosyl-tRNA(Tyr) + PPi + AMP + H+  (cytosol)
   Genes: mbc:MYB_02065 or ccof:VC76_02970

13. L-Serine:tRNA(Ser) ligase (AMP-forming) (rxn06446_c), EC 6.1.1.11
   tRNA(Ser) + ATP + L-Serine ⇌ L-Seryl-tRNA(Ser) + PPi + AMP + 2 H+  (cytosol)
   Genes: ccc:G157_06695

14. L-Leucine:tRNA(Leu) ligase (AMP-forming) (rxn30168_c), EC 6.1.1.4
   tRNA(Leu) + ATP + L-Leucine ⇌ PPi + AMP + H+ + L-Leucyl-tRNA  (cytosol)
   Genes: ccf:YSQ_03530

15. L-Methionine:tRNAMet ligase (AMP-forming) (rxn30165_c), EC 6.1.1.10
   tRNA(Met) + ATP + L-Methionine ⇌ PPi + AMP + H+ + L-Methionyl-tRNA  (cytosol)
   Genes: ccc:G157_04720

16. Isoleucyl-tRNA synthetase (rxn30401_c), EC 6.1.1.5
   tRNA(Ile) + ATP + L-Isoleucine ⇌ L-Isoleucyl-tRNA(Ile) + PPi + AMP + H+  (cytosol)
   Genes: ccq:N149_0999 or gxl:H845_2502

17. Alanine---Trna Ligase (rxn34556_c), EC 6.1.1.7
   tRNA(Ala) + ATP + L-Alanine ⇌ L-Alanyl-tRNA + PPi + AMP + H+  (cytosol)
   Genes: ccq:N149_0498

18. L-Asparagine:tRNA(Asn) ligase (AMP-forming) (rxn06434_c), EC 6.1.1.22
   tRNA(Asn) + ATP + L-Asparagine ⇌ Asn-tRNA(Asn) + PPi + AMP + H+  (cytosol)

19. Asp-tRNA(Asn):L-glutamine amido-ligase (ADP-forming) (rxn11595_c), EC 6.3.5.6
   Asn-tRNA(Asn) + ADP + Phosphate + L-Glutamate + 2 H+ ⇌ Asp-tRNA(Asn) + H2O + ATP + L-Glutamine  (cytosol)
   Genes: ccc:G157_02945 or ccc:G157_06650 or ccc:G157_03650

20. Glu-Trna(Gln):L-Glutamine Amido-Ligase(Adp-Forming) (rxn10534_c), EC 6.3.5.7
   Glu-tRNA(Gln) + H2O + ATP + L-Glutamine ⇌ Gln-tRNA(Gln) + ADP + Phosphate + L-Glutamate + H+  (cytosol)
   Genes: ccc:G157_02945 or ccc:G157_06650 or ccc:G157_03650

21. Glutamate-Trna Ligase (Glutamyl-Trna Synthetase) (Glurs), Putative (rxn31244_c), EC 6.1.1.24
   ATP + L-Glutamate + tRNA(Gln) ⇌ PPi + AMP + Glu-tRNA(Gln)  (cytosol)

Genes: ccc:G157_05320, ccq:N149_1186, ccc:G157_02945, ccc:G157_06650, ccc:G157_03650, cju:C8J_0195, ccc:G157_06700, ahk:NCTC10172_01115, ccq:N149_0398, ccoi:YSU_04385, ccc:G157_04300, ccc:G157_04890, ccq:N149_0532, arh:AHiyo8_14170, ccc:G157_05560, ccq:N149_1115, ccc:G157_05095, ccf:YSQ_05530, mbc:MYB_02065, ccof:VC76_02970, ccc:G157_06695, ccf:YSQ_03530, ccc:G157_04720, ccq:N149_0999, gxl:H845_2502, ccq:N149_0498